EMBL GEMs Dysgonomonas mossii DSM 22836: Amino Acid Metabolism
Organism: Dysgonomonas mossii DSM 22836
6 reactions and 5 genes.
The model file names no subsystems; reactions are grouped by the subsystem or pathway that their identifiers have in BiGG, VMH, KEGG or MetaCyc, so a group may be only a fragment of its pathway.

1. L-alanine dehydrogenase, EC 1.4.1.1
   L-Alanine + H2O + NAD+ => H+ + NADH + Ammonium + Pyruvate  (cytosol)
   Genes: ald

2. Carboxyspermidine dehydrogenase, EC 1.5.1.43
   L-Aspartate 4-semialdehyde + H+ + NADPH + Putrescine => H2O + NADP+ + Carboxyspermidine  (cytosol)
   Genes: HMPREF9456_RS04460

3. Carboxynorspermidine decarboxylase, EC 4.1.1.96
   H+ + Carboxyspermidine => CO2 + Spermidine  (cytosol)
   Genes: nspC

4. LL-diaminopimelate aminotransferase, EC 2.6.1.83
   LL-2,6-Diaminoheptanedioate + 2-Oxoglutarate => L-Glutamate + H+ + H2O + 2,3,4,5-Tetrahydrodipicolinate  (cytosol)
   Genes: HMPREF9456_RS05385

5. PUTA3, EC 1.2.1.88
   L-Glutamate 5-semialdehyde + H2O + NAD+ => L-Glutamate + 2 H+ + NADH  (cytosol)
   Genes: HMPREF9456_RS05595

6. Phosphoserine:homoserine phosphotransferase
   L-Homoserine + O-Phospho-L-serine => O-Phospho-L-homoserine + L-Serine  (cytosol)